glycerol degradation III in an organism or community that the file does not name
Subsystem of 380_genome (pavan-kumar-s/community_modelling), a genome-scale metabolic model of an organism or community that the file does not name. It holds 6 reactions and 22 genes.

- Glycerol -> H2O + 3-Hydroxypropanal in the cytosol. glycerol hydro-lyase (3-hydroxypropanal-forming) (EC 4.2.1.30), encoded by (NODE_1_231218_228873 or NODE_1_772578_769888 or NODE_1_493598_490902 or NODE_1_107218_105425 or NODE_12_40488_42998 or NODE_15_14372_16891 or NODE_2_432443_434812 or NODE_3_191379_193733 or NODE_3_506798_508588 or NODE_3_299383_301161 or NODE_4_233933_236452 or NODE_5_197626_195272 or NODE_5_48995_51559 or NODE_8_72960_70588) and NODE_2_567725_566064. KEGG R01047; MetaNetX MNXR100324.
- NAD + 1,3-Propanediol <-> H+ + NADH + 3-Hydroxypropanal in the cytosol. propane-1,3-diol:NAD+ 1-oxidoreductase (EC 1.1.1.202), encoded by NODE_16_11571_10432 or NODE_3_194718_195821 or NODE_5_193836_192706. KEGG R03119; MetaNetX MNXR94691.
- Glycerol -> H2O + Lactaldehyde in the cytosol. Glycerol hydro-lyase (EC 4.2.1.30), encoded by (NODE_1_231218_228873 or NODE_1_772578_769888 or NODE_1_493598_490902 or NODE_1_107218_105425 or NODE_12_40488_42998 or NODE_15_14372_16891 or NODE_2_432443_434812 or NODE_3_191379_193733 or NODE_3_506798_508588 or NODE_3_299383_301161 or NODE_4_233933_236452 or NODE_5_197626_195272 or NODE_5_48995_51559 or NODE_8_72960_70588) and NODE_2_567725_566064.
- H+ + NADH + Propanal <-> NAD + Optal in the cytosol. Propane-1,3-diol:NAD+ 1-oxidoreductase (EC 1.1.1.1), encoded by NODE_16_11568_10426 or NODE_3_194775_195821 or NODE_5_193755_192700 or NODE_6_270223_272793. KEGG R02377; MetaNetX MNXR95727.
- Glycerol -> H2O + L-Lactaldehyde in the cytosol. Glycerol hydro-lyase (EC 4.2.1.30), encoded by (NODE_1_231218_228873 or NODE_1_772578_769888 or NODE_1_493598_490902 or NODE_1_107218_105425 or NODE_12_40488_42998 or NODE_15_14372_16891 or NODE_2_432443_434812 or NODE_3_191379_193733 or NODE_3_506798_508588 or NODE_3_299383_301161 or NODE_4_233933_236452 or NODE_5_197626_195272 or NODE_5_48995_51559 or NODE_8_72960_70588) and NODE_2_567725_566064.
- Glycerol -> H2O + D-Lactaldehyde in the cytosol. Glycerol hydro-lyase (EC 4.2.1.30), encoded by (NODE_1_231218_228873 or NODE_1_772578_769888 or NODE_1_493598_490902 or NODE_1_107218_105425 or NODE_12_40488_42998 or NODE_15_14372_16891 or NODE_2_432443_434812 or NODE_3_191379_193733 or NODE_3_506798_508588 or NODE_3_299383_301161 or NODE_4_233933_236452 or NODE_5_197626_195272 or NODE_5_48995_51559 or NODE_8_72960_70588) and NODE_2_567725_566064.

Genes: NODE_1_231218_228873, NODE_1_772578_769888, NODE_1_493598_490902, NODE_1_107218_105425, NODE_12_40488_42998, NODE_15_14372_16891, NODE_2_432443_434812, NODE_3_191379_193733, NODE_3_506798_508588, NODE_3_299383_301161, NODE_4_233933_236452, NODE_5_197626_195272, NODE_5_48995_51559, NODE_8_72960_70588, NODE_2_567725_566064, NODE_16_11568_10426, NODE_3_194775_195821, NODE_5_193755_192700, NODE_6_270223_272793, NODE_16_11571_10432, NODE_3_194718_195821, NODE_5_193836_192706